# Cardiolipin Biosynthesis CL(i-13:0/i-18:0/i-19:0/a-25:0) (SMP0059091, PW060028)

Organism: Homo sapiens
Category: Disease

## Summary
Cardiolipin (CL) is an important component of the inner mitochondrial membrane where it constitutes about 20% of the total lipid composition. It is essential for the optimal function of numerous enzymes that are involved in mitochondrial energy metabolism. (Wikipedia) Cardiolipin biosynthesis occurs mainly in the mitochondria, but there also exists an alternative synthesis route for CDP-diacylglycerol that takes place in the endoplasmic reticulum. This second route may supplement this pathway. All membrane-localized enzymes are coloured dark green in the image. First, dihydroxyacetone phosphate (or glycerone phosphate) from glycolysis is used by the cytosolic enzyme glycerol-3-phosphate dehydrogenase [NAD(+)] to synthesize sn-glycerol 3-phosphate. Second, the mitochondrial outer membrane enzyme glycerol-3-phosphate acyltransferase esterifies an acyl-group to the sn-1 position of sn-glycerol 3-phosphate to form 1-acyl-sn-glycerol 3-phosphate (lysophosphatidic acid or LPA). Third, the enzyme 1-acyl-sn-glycerol-3-phosphate acyltransferase converts LPA into phosphatidic acid (PA or 1,2-diacyl-sn-glycerol 3-phosphate) by esterifying an acyl-group to the sn-2 position of the glycerol backbone. PA is then transferred to the inner mitochondrial membrane to continue cardiolipin synthesis. Fourth, magnesium-dependent phosphatidate cytidylyltransferase catalyzes the conversion of PA into CDP-diacylglycerol. Fifth, CDP-diacylglycerol--glycerol-3-phosphate 3-phosphatidyltransferase synthesizes phosphatidylglycerophosphate (PGP). Sixth, phosphatidylglycerophosphatase and protein-tyrosine phosphatase dephosphorylates PGP to form phosphatidylglycerol (PG). Last, cardiolipin synthase catalyzes the synthesis of cardiolipin by transferring a phosphatidyl group from a second CDP-diacylglycerol to PG. It requires a divalent metal cation cofactor. Newly synthesized cardiolipins undergo remodeling, a process carried out by the enzyme tafazzin. A mutated tafazzin gene disrupts this post-synthetic remodeling and causes Barth syndrome (BTHS), an X-linked human disease (PMID: 16973164). BTHS patients seem to lack acyl specificity and consequently, many potential cardiolipin species can exist (PMID: 16226238).

## Proteins
Phosphatidate cytidylyltransferase 2 (CDS2, O95674); Cardiolipin synthase (CRLS1, Q9UJA2); CDP-diacylglycerol--glycerol-3-phosphate 3-phosphatidyltransferase, mitochondrial (PGS1, Q32NB8); Glycerol-3-phosphate acyltransferase 1, mitochondrial (GPAM, Q9HCL2); Glycerol-3-phosphate dehydrogenase [NAD(+)], cytoplasmic (GPD1, P21695); Phosphatidylglycerophosphatase and protein-tyrosine phosphatase 1 (PTPMT1, Q8WUK0); 1-acyl-sn-glycerol-3-phosphate acyltransferase epsilon (AGPAT5, Q9NUQ2)

## Metabolites
CDP-DG(i-13:0/i-18:0); CDP-DG(i-19:0/a-25:0); CL(i-13:0/i-18:0/i-19:0/a-25:0); Coenzyme A; Cytidine monophosphate; Cytidine triphosphate; Dihydroxyacetone phosphate; Glycerol 3-phosphate; Hydrogen Ion; Isooctadecanoyl-CoA; Isotridecanoyl-CoA; LPA(i-13:0/0:0); NAD; NADH; PA(i-13:0/i-18:0); PG(i-13:0/i-18:0); PGP(i-13:0/i-18:0); Phosphate; Pyrophosphate; Water

## Reactions and transport
1. NADH + Dihydroxyacetone phosphate + Hydrogen Ion => NAD + Glycerol 3-phosphate; catalyst: Glycerol-3-phosphate dehydrogenase [NAD(+)], cytoplasmic (GPD1)
2. Isotridecanoyl-CoA + Glycerol 3-phosphate => Coenzyme A + LPA(i-13:0/0:0); catalyst: Glycerol-3-phosphate acyltransferase 1, mitochondrial (GPAM)
3. LPA(i-13:0/0:0) + Isooctadecanoyl-CoA => Coenzyme A + PA(i-13:0/i-18:0); catalyst: 1-acyl-sn-glycerol-3-phosphate acyltransferase epsilon (AGPAT5)
4. Cytidine triphosphate + PA(i-13:0/i-18:0) => CDP-DG(i-13:0/i-18:0) + Pyrophosphate; catalyst: Phosphatidate cytidylyltransferase 2 (CDS2); EC 2.7.7.41
5. CDP-DG(i-13:0/i-18:0) + Glycerol 3-phosphate => Cytidine monophosphate + PGP(i-13:0/i-18:0); catalyst: CDP-diacylglycerol--glycerol-3-phosphate 3-phosphatidyltransferase, mitochondrial (PGS1); EC 2.7.8.5
6. PGP(i-13:0/i-18:0) + Water => PG(i-13:0/i-18:0) + Phosphate; catalyst: Phosphatidylglycerophosphatase and protein-tyrosine phosphatase 1 (PTPMT1)
7. PG(i-13:0/i-18:0) + CDP-DG(i-19:0/a-25:0) => Cytidine monophosphate + CL(i-13:0/i-18:0/i-19:0/a-25:0); catalyst: Cardiolipin synthase (CRLS1)

## Linked pathways
Glycolysis via Dihydroxyacetone phosphate

## References
PMID 16678169, PMID 21173190, PMID 22409430, PMID 18238778, PMID 16460752, PMID 24549054, PMID 7772607, PMID 14702039, PMID 17974005